Styrene degradation - Gordonia sp. 135
KEGG pathway god00643
Organism: Gordonia sp. 135 (Prokaryotes > Bacteria > Actinomycetota > Gordonia)
Projected from a reference pathway through KEGG orthologs, so not all of it need apply to this organism.
Only part of this genome's gene assignments is listed here.
Class: Metabolism > Xenobiotics biodegradation and metabolism

## Reactions
- Homogentisate => 4-Maleylacetoacetate. Homogentisate + Oxygen <=> 4-Maleylacetoacetate (R02519, EC 1.13.11.5). Catalysed by homogentisate 1,2-dioxygenase: GKZ92_22325.
- Acrylamide => Acrylic acid. Acrylic acid + Ammonia <=> Acrylamide + H2O (R05551, EC 3.5.1.4). Catalysed by amidase: GKZ92_03000, GKZ92_21695.
- Phenylacetaldehyde => Phenylacetic acid. Phenylacetaldehyde + NAD+ + H2O <=> Phenylacetic acid + NADH + H+ (R02536, EC 1.2.1.39). Catalysed by phenylacetaldehyde dehydrogenase: GKZ92_18255.
- 2-Phenylacetamide => Phenylacetic acid. 2-Phenylacetamide + H2O <=> Phenylacetic acid + Ammonia (R02540, EC 3.5.1.4). Catalysed by amidase: GKZ92_03000, GKZ92_21695.
